One subsystem of EMBL GEMs Clostridium papyrosolvens DSM 2782, a genome-scale metabolic model of Clostridium papyrosolvens DSM 2782: 7 reactions and 11 genes.
The model file names no subsystems; reactions are grouped by the subsystem or pathway that their identifiers have in BiGG, VMH, KEGG or MetaCyc, so a group may be only a fragment of its pathway.

1. Alanyl aminopeptidase (cys-gly), EC 3.4.13.18
   Cys-Gly + H2O => L-Cysteine + Glycine  (cytosol)
   Genes: WP_004617657.1 or WP_004618878.1

2. Cysteine Desulfhydrase, EC 4.4.1.8
   L-Cysteine + H2O => Hydrogen sulfide + Ammonium + Pyruvate  (cytosol)
   Genes: WP_004616858.1 or WP_004622305.1

3. Cysteine synthase, EC 2.5.1.65
   O-Acetyl-L-serine + Hydrogen sulfide => Acetate + L-Cysteine + H+  (cytosol)
   Genes: WP_004618506.1 or WP_004622306.1

4. Cysteine desulfurase
   L-Cysteine => L-Alanine + Sulfur  (cytosol)
   Genes: WP_004617657.1

5. Sulfate adenyltransferase, EC 2.7.7.4
   ATP + GTP + H2O + Sulfate => Adenosine 5'-phosphosulfate + GDP + Phosphate + Diphosphate  (cytosol)
   Genes: WP_004619849.1 or (WP_004619373.1 and WP_004619374.1)

6. Serine O-acetyltransferase, EC 2.3.1.30
   Acetyl-CoA + L-Serine <=> O-Acetyl-L-serine + Coenzyme A  (cytosol)
   Genes: WP_004618378.1

7. O-acetyl-L-serine sulfhydrylase, EC 2.5.1.47
   O-Acetyl-L-serine + Thiosulfate => Acetate + S-Sulfo-L-cysteine  (cytosol)
   Genes: WP_004622013.1

Subsystem: Cysteine Metabolism